metaCycRxns (SysBioChalmers/RAVEN): dibenzo-p-dioxin degradation
Organism: an organism or community that the file does not name
4 reactions.

1. R602-RXN
   Dibenzo-p-dioxin + NADH + O2 + H+ -> 4,4a-dihydroxy-dihydro-dibenzo-p-dioxin + NAD

2. R603-RXN
   4,4a-dihydroxy-dihydro-dibenzo-p-dioxin -> 2,2',3-Trihydroxydiphenylether

3. rxn03713
   2,2',3-Trihydroxydiphenylether + O2 -> 2-Hydroxy-6-oxo-6-(2-hydroxyphenoxy)-hexa-2,4-dienoate + H+

4. 2-Hydroxy-6-oxo-6-(2-hydroxyphenoxy)-hexa-2,4-dienoate
   2-Hydroxy-6-oxo-6-(2-hydroxyphenoxy)-hexa-2,4-dienoate + H2O -> Catechol + (2Z,4E)-2-hydroxyhexa-2,4-dienedioate + H+